Biosynthesis of secondary metabolites - Campylobacter pinnipediorum (part 1 of 2)
KEGG pathway cpin01110
Organism: Campylobacter pinnipediorum (Prokaryotes > Bacteria > Campylobacterota > Campylobacter)
Genes are placed on KEGG's reference pathway by orthology. The organism may not use every step.
Class: Pathway map

[Valine/isoleucine biosynthesis, pyruvate => valine / 2-oxobutanoate => isoleucine (module M00019, complete in this genome)]
(1) Pyruvate <=> (S)-2-Acetolactate. (S)-2-Acetolactate + CO2 <=> 2 Pyruvate (R00226, EC 2.2.1.6). Catalysed by acetolactate synthase I/II/III large subunit: ilvI (CPIN18020_0934); acetolactate synthase I/III small subunit: ilvH (CPIN18020_0933).
(2) (S)-2-Acetolactate <=> 3-Hydroxy-3-methyl-2-oxobutanoic acid (R05071, EC 1.1.1.86). Catalysed by ketol-acid reductoisomerase: ilvC (CPIN18020_1448).
(3) 3-Hydroxy-3-methyl-2-oxobutanoic acid <=> (R)-2,3-Dihydroxy-3-methylbutanoate. (R)-2,3-Dihydroxy-3-methylbutanoate + NADP+ <=> 3-Hydroxy-3-methyl-2-oxobutanoic acid + NADPH + H+ (R04440, EC 1.1.1.86). Catalysed by ketol-acid reductoisomerase: ilvC.
- Alternative to steps 2-3: (S)-2-Acetolactate => (R)-2,3-Dihydroxy-3-methylbutanoate. (R)-2,3-Dihydroxy-3-methylbutanoate + NADP+ <=> (S)-2-Acetolactate + NADPH + H+ (R04439, EC 1.1.1.86). Catalysed by ketol-acid reductoisomerase: ilvC.
(4) (R)-2,3-Dihydroxy-3-methylbutanoate <=> 3-Methyl-2-oxobutanoic acid. (R)-2,3-Dihydroxy-3-methylbutanoate <=> 3-Methyl-2-oxobutanoic acid + H2O (R04441, EC 4.2.1.9). Catalysed by dihydroxy-acid dehydratase: ilvD (CPIN18020_1416).
(5) 3-Methyl-2-oxobutanoic acid <=> L-Valine. L-Valine + 2-Oxoglutarate <=> 3-Methyl-2-oxobutanoic acid + L-Glutamate (R01214, EC 2.6.1.42). Catalysed by branched-chain amino acid aminotransferase: ilvE (CPIN18020_1528).
(6) New starting compound: 2-Oxobutanoate <=> (S)-2-Aceto-2-hydroxybutanoate. Pyruvate + 2-Oxobutanoate <=> (S)-2-Aceto-2-hydroxybutanoate + CO2 (R08648, EC 2.2.1.6). Catalysed by acetolactate synthase I/II/III large subunit: ilvI; acetolactate synthase I/III small subunit: ilvH.
(7) (S)-2-Aceto-2-hydroxybutanoate <=> (R)-3-Hydroxy-3-methyl-2-oxopentanoate (R05069, EC 1.1.1.86). Catalysed by ketol-acid reductoisomerase: ilvC.
(8) (R)-3-Hydroxy-3-methyl-2-oxopentanoate <=> (R)-2,3-Dihydroxy-3-methylpentanoate. (R)-2,3-Dihydroxy-3-methylpentanoate + NADP+ <=> (R)-3-Hydroxy-3-methyl-2-oxopentanoate + NADPH + H+ (R05068, EC 1.1.1.86). Catalysed by ketol-acid reductoisomerase: ilvC.
(9) (R)-2,3-Dihydroxy-3-methylpentanoate <=> (S)-3-Methyl-2-oxopentanoic acid. (R)-2,3-Dihydroxy-3-methylpentanoate <=> (S)-3-Methyl-2-oxopentanoic acid + H2O (R05070, EC 4.2.1.9). Catalysed by dihydroxy-acid dehydratase: ilvD.
(10) (S)-3-Methyl-2-oxopentanoic acid <=> L-Isoleucine. L-Isoleucine + 2-Oxoglutarate <=> (S)-3-Methyl-2-oxopentanoic acid + L-Glutamate (R02199, EC 2.6.1.42). Catalysed by branched-chain amino acid aminotransferase: ilvE.

[Heme biosynthesis, plants and bacteria, glutamate => heme (module M00121, complete in this genome)]
(1) L-Glutamate <=> L-Glutamyl-tRNA(Glu). tRNA(Glu) + L-Glutamate + ATP <=> L-Glutamyl-tRNA(Glu) + Diphosphate + AMP (R05578, EC 6.1.1.17). Catalysed by glutamyl-tRNA synthetase: gltX2 (CPIN18020_0502), gltX1 (CPIN18020_1243).
(2) L-Glutamyl-tRNA(Glu) <=> (S)-4-Amino-5-oxopentanoate. L-Glutamyl-tRNA(Glu) + NADPH + H+ <=> (S)-4-Amino-5-oxopentanoate + tRNA(Glu) + NADP+ (R04109, EC 1.2.1.70). Catalysed by glutamyl-tRNA reductase: hemA (CPIN18020_0468).
(3) (S)-4-Amino-5-oxopentanoate <=> 5-Aminolevulinate. 5-Aminolevulinate <=> (S)-4-Amino-5-oxopentanoate (R02272, EC 5.4.3.8). Catalysed by glutamate-1-semialdehyde 2,1-aminomutase: hemL (CPIN18020_1288).
(4) 5-Aminolevulinate <=> Porphobilinogen. 2 5-Aminolevulinate <=> Porphobilinogen + 2 H2O (R00036, EC 4.2.1.24). Catalysed by porphobilinogen synthase: hemB (CPIN18020_1383).
(5) Porphobilinogen <=> Hydroxymethylbilane. 4 Porphobilinogen + H2O <=> Hydroxymethylbilane + 4 Ammonia (R00084, EC 2.5.1.61). Catalysed by hydroxymethylbilane synthase: hemC (CPIN18020_0464).
(6) Hydroxymethylbilane <=> Uroporphyrinogen III. Hydroxymethylbilane <=> Uroporphyrinogen III + H2O (R03165, EC 4.2.1.75). Catalysed by uroporphyrinogen-III synthase: hemD (CPIN18020_1236).
(7) Uroporphyrinogen III <=> Coproporphyrinogen III. Uroporphyrinogen III <=> Coproporphyrinogen III + 4 CO2 (R03197, EC 4.1.1.37). Catalysed by uroporphyrinogen decarboxylase: hemE (CPIN18020_1271).
(8) Coproporphyrinogen III <=> Protoporphyrinogen IX. Coproporphyrinogen III + 2 S-Adenosyl-L-methionine <=> Protoporphyrinogen IX + 2 CO2 + 2 L-Methionine + 2 5'-Deoxyadenosine (R06895, EC 1.3.98.3). Catalysed by oxygen-independent coproporphyrinogen III oxidase: hemN3 (CPIN18020_1380).
(9) Protoporphyrinogen IX => Protoporphyrin. Protoporphyrinogen IX + 3 Acceptor <=> Protoporphyrin + 3 Reduced acceptor (R12605, EC 1.3.99.-). Catalysed by protoporphyrinogen IX oxidase: CPIN18020_1638.
(10) Protoporphyrin <=> Heme. Protoporphyrin + Fe2+ <=> Heme + 2 H+ (R00310, EC 4.98.1.1). Catalysed by protoporphyrin/coproporphyrin ferrochelatase: hemH (CPIN18020_0408).

[Shikimate pathway, phosphoenolpyruvate + erythrose-4P => chorismate (module M00022, complete in this genome)]
(1) Phosphoenolpyruvate + D-Erythrose 4-phosphate <=> 2-Dehydro-3-deoxy-D-arabino-heptonate 7-phosphate. Phosphoenolpyruvate + D-Erythrose 4-phosphate + H2O <=> 2-Dehydro-3-deoxy-D-arabino-heptonate 7-phosphate + Orthophosphate (R01826, EC 2.5.1.54). Catalysed by 3-deoxy-7-phosphoheptulonate synthase: aroG (CPIN18020_1169).
(2) 2-Dehydro-3-deoxy-D-arabino-heptonate 7-phosphate <=> 3-Dehydroquinate. 2-Dehydro-3-deoxy-D-arabino-heptonate 7-phosphate <=> 3-Dehydroquinate + Orthophosphate (R03083, EC 4.2.3.4). Catalysed by 3-dehydroquinate synthase: aroB (CPIN18020_0724).
(3) 3-Dehydroquinate <=> 3-Dehydroshikimate. 3-Dehydroquinate <=> 3-Dehydroshikimate + H2O (R03084, EC 4.2.1.10). Catalysed by 3-dehydroquinate dehydratase II: aroD (CPIN18020_1138).
(4) 3-Dehydroshikimate <=> Shikimate. Shikimate + NADP+ <=> 3-Dehydroshikimate + NADPH + H+ (R02413, EC 1.1.1.25). Catalysed by shikimate dehydrogenase: aroE (CPIN18020_1586).
(5) Shikimate <=> Shikimate 3-phosphate. ATP + Shikimate <=> ADP + Shikimate 3-phosphate (R02412, EC 2.7.1.71). Catalysed by shikimate kinase: aroK (CPIN18020_0070).
(6) Shikimate 3-phosphate <=> 5-O-(1-Carboxyvinyl)-3-phosphoshikimate. Phosphoenolpyruvate + Shikimate 3-phosphate <=> Orthophosphate + 5-O-(1-Carboxyvinyl)-3-phosphoshikimate (R03460, EC 2.5.1.19). Catalysed by 3-phosphoshikimate 1-carboxyvinyltransferase: aroA (CPIN18020_0783).
(7) 5-O-(1-Carboxyvinyl)-3-phosphoshikimate <=> Chorismate. 5-O-(1-Carboxyvinyl)-3-phosphoshikimate <=> Chorismate + Orthophosphate (R01714, EC 4.2.3.5). Catalysed by chorismate synthase: aroC (CPIN18020_1688).

[Threonine biosynthesis, aspartate => homoserine => threonine (module M00018, complete in this genome)]
(1) L-Aspartate <=> 4-Phospho-L-aspartate. ATP + L-Aspartate <=> ADP + 4-Phospho-L-aspartate (R00480, EC 2.7.2.4). Catalysed by aspartate kinase: lysC (CPIN18020_1126).
(2) 4-Phospho-L-aspartate <=> L-Aspartate 4-semialdehyde. L-Aspartate 4-semialdehyde + Orthophosphate + NADP+ <=> 4-Phospho-L-aspartate + NADPH + H+ (R02291, EC 1.2.1.11). Catalysed by aspartate-semialdehyde dehydrogenase: asd (CPIN18020_0835).
(3) L-Aspartate 4-semialdehyde <=> L-Homoserine. L-Homoserine + NAD+ <=> L-Aspartate 4-semialdehyde + NADH + H+ (R01773, EC 1.1.1.3). Catalysed by homoserine dehydrogenase: hom (CPIN18020_0138). Alternatively: L-Homoserine + NADP+ <=> L-Aspartate 4-semialdehyde + NADPH + H+ (R01775, EC 1.1.1.3). Catalysed by homoserine dehydrogenase: hom.
(4) L-Homoserine <=> O-Phospho-L-homoserine. ATP + L-Homoserine <=> ADP + O-Phospho-L-homoserine (R01771, EC 2.7.1.39). Catalysed by homoserine kinase: thrB (CPIN18020_1311).
(5) O-Phospho-L-homoserine <=> L-Threonine. O-Phospho-L-homoserine + H2O <=> L-Threonine + Orthophosphate (R01466, EC 4.2.3.1). Catalysed by threonine synthase: thrC (CPIN18020_0647).

[Cysteine biosynthesis, serine => cysteine (module M00021, complete in this genome)]
(1) L-Serine <=> O-Acetyl-L-serine. L-Serine + Acetyl-CoA <=> O-Acetyl-L-serine + CoA (R00586, EC 2.3.1.30). Catalysed by serine O-acetyltransferase: cysE (CPIN18020_0180).
(2) O-Acetyl-L-serine + Hydrogen sulfide <=> L-Cysteine. O-Acetyl-L-serine + Hydrogen sulfide <=> L-Cysteine + Acetate (R00897, EC 2.5.1.47). Catalysed by cysteine synthase: cysK (CPIN18020_0179).

[Riboflavin biosynthesis, plants and bacteria, GTP => riboflavin/FMN/FAD (module M00125, partly present)]
(1) GTP <=> 2,5-Diamino-6-(5-phospho-D-ribosylamino)pyrimidin-4(3H)-one. GTP + 4 H2O <=> Formate + 2,5-Diamino-6-(5-phospho-D-ribosylamino)pyrimidin-4(3H)-one + 2 Orthophosphate (R00425, EC 3.5.4.25). Catalysed by GTP cyclohydrolase II: ribA (CPIN18020_1384); 3,4-dihydroxy 2-butanone 4-phosphate synthase / GTP cyclohydrolase II: ribAB (CPIN18020_1553).
(2) 2,5-Diamino-6-(5-phospho-D-ribosylamino)pyrimidin-4(3H)-one <=> 5-Amino-6-(5'-phosphoribosylamino)uracil. 2,5-Diamino-6-(5-phospho-D-ribosylamino)pyrimidin-4(3H)-one + H2O <=> 5-Amino-6-(5'-phosphoribosylamino)uracil + Ammonia (R03459, EC 3.5.4.26). Catalysed by diaminohydroxyphosphoribosylaminopyrimidine deaminase / 5-amino-6-(5-phosphoribosylamino)uracil reductase: ribD (CPIN18020_0772).
(3) 5-Amino-6-(5'-phosphoribosylamino)uracil <=> 5-Amino-6-(5'-phospho-D-ribitylamino)uracil. 5-Amino-6-(5'-phospho-D-ribitylamino)uracil + NADP+ <=> 5-Amino-6-(5'-phosphoribosylamino)uracil + NADPH + H+ (R03458, EC 1.1.1.193). Catalysed by diaminohydroxyphosphoribosylaminopyrimidine deaminase / 5-amino-6-(5-phosphoribosylamino)uracil reductase: ribD.
(4) 5-Amino-6-(5'-phospho-D-ribitylamino)uracil <=> 5-Amino-6-(1-D-ribitylamino)uracil. Reaction R07280. No gene is listed for this step.
(5) New starting compound: D-Ribulose 5-phosphate <=> L-3,4-Dihydroxybutan-2-one 4-phosphate. D-Ribulose 5-phosphate <=> L-3,4-Dihydroxybutan-2-one 4-phosphate + Formate (R07281, EC 4.1.99.12). Catalysed by 3,4-dihydroxy 2-butanone 4-phosphate synthase / GTP cyclohydrolase II: ribAB.
(6) 5-Amino-6-(1-D-ribitylamino)uracil + L-3,4-Dihydroxybutan-2-one 4-phosphate <=> 6,7-Dimethyl-8-(D-ribityl)lumazine. 5-Amino-6-(1-D-ribitylamino)uracil + L-3,4-Dihydroxybutan-2-one 4-phosphate <=> 6,7-Dimethyl-8-(D-ribityl)lumazine + 2 H2O + Orthophosphate (R04457, EC 2.5.1.78). Catalysed by 6,7-dimethyl-8-ribityllumazine synthase: ribH (CPIN18020_0074).
(7) 6,7-Dimethyl-8-(D-ribityl)lumazine <=> Riboflavin. 2 6,7-Dimethyl-8-(D-ribityl)lumazine <=> Riboflavin + 5-Amino-6-(1-D-ribitylamino)uracil (R00066, EC 2.5.1.9). Catalysed by riboflavin synthase: ribE (CPIN18020_0953).
(8) Riboflavin <=> FMN. ATP + Riboflavin <=> ADP + FMN (R00549, EC 2.7.1.26). Catalysed by riboflavin kinase / FMN adenylyltransferase: ribF (CPIN18020_1120).
(9) FMN <=> FAD. ATP + FMN <=> Diphosphate + FAD (R00161, EC 2.7.7.2). Catalysed by riboflavin kinase / FMN adenylyltransferase: ribF.

[C5 isoprenoid biosynthesis, non-mevalonate pathway (module M00096, partly present)]
(1) D-Glyceraldehyde 3-phosphate + Pyruvate <=> 1-Deoxy-D-xylulose 5-phosphate. Pyruvate + D-Glyceraldehyde 3-phosphate <=> 1-Deoxy-D-xylulose 5-phosphate + CO2 (R05636, EC 2.2.1.7). Catalysed by 1-deoxy-D-xylulose-5-phosphate synthase: dxs (CPIN18020_1470).
(2) 1-Deoxy-D-xylulose 5-phosphate <=> 2-C-Methyl-D-erythritol 4-phosphate. 2-C-Methyl-D-erythritol 4-phosphate + NADP+ <=> 1-Deoxy-D-xylulose 5-phosphate + NADPH + H+ (R05688, EC 1.1.1.267). Catalysed by 1-deoxy-D-xylulose-5-phosphate reductoisomerase: dxr (CPIN18020_0123).
(3) 2-C-Methyl-D-erythritol 4-phosphate <=> 4-(Cytidine 5'-diphospho)-2-C-methyl-D-erythritol. 2-C-Methyl-D-erythritol 4-phosphate + CTP <=> 4-(Cytidine 5'-diphospho)-2-C-methyl-D-erythritol + Diphosphate (R05633, EC 2.7.7.60). Catalysed by 2-C-methyl-D-erythritol 4-phosphate cytidylyltransferase / 2-C-methyl-D-erythritol 2,4-cyclodiphosphate synthase: ispDF (CPIN18020_0977).
(4) 4-(Cytidine 5'-diphospho)-2-C-methyl-D-erythritol <=> 2-Phospho-4-(cytidine 5'-diphospho)-2-C-methyl-D-erythritol. 4-(Cytidine 5'-diphospho)-2-C-methyl-D-erythritol + ATP <=> 2-Phospho-4-(cytidine 5'-diphospho)-2-C-methyl-D-erythritol + ADP (R05634, EC 2.7.1.148). Catalysed by 4-diphosphocytidyl-2-C-methyl-D-erythritol kinase: ispE (CPIN18020_0673).
(5) 2-Phospho-4-(cytidine 5'-diphospho)-2-C-methyl-D-erythritol <=> 2-C-Methyl-D-erythritol 2,4-cyclodiphosphate. 2-Phospho-4-(cytidine 5'-diphospho)-2-C-methyl-D-erythritol <=> 2-C-Methyl-D-erythritol 2,4-cyclodiphosphate + CMP (R05637, EC 4.6.1.12). Catalysed by 2-C-methyl-D-erythritol 4-phosphate cytidylyltransferase / 2-C-methyl-D-erythritol 2,4-cyclodiphosphate synthase: ispDF.
(6) 2-C-Methyl-D-erythritol 2,4-cyclodiphosphate <=> 1-Hydroxy-2-methyl-2-butenyl 4-diphosphate. 2-C-Methyl-D-erythritol 2,4-cyclodiphosphate + 2 Reduced ferredoxin <=> 1-Hydroxy-2-methyl-2-butenyl 4-diphosphate + H2O + 2 Oxidized ferredoxin (R08689, EC 1.17.7.1). Catalysed by (E)-4-hydroxy-3-methylbut-2-enyl-diphosphate synthase: ispG (CPIN18020_0789). Alternatively: 1-Hydroxy-2-methyl-2-butenyl 4-diphosphate + H2O + Oxidized flavodoxin <=> 2-C-Methyl-D-erythritol 2,4-cyclodiphosphate + Reduced flavodoxin (R10859, EC 1.17.7.3). Catalysed by (E)-4-hydroxy-3-methylbut-2-enyl-diphosphate synthase: ispG.
(7) 1-Hydroxy-2-methyl-2-butenyl 4-diphosphate <=> Isopentenyl diphosphate. 1-Hydroxy-2-methyl-2-butenyl 4-diphosphate + 2 Reduced ferredoxin + 2 H+ <=> Isopentenyl diphosphate + 2 Oxidized ferredoxin + H2O (R05884, EC 1.17.7.4). Catalysed by 4-hydroxy-3-methylbut-2-en-1-yl diphosphate reductase: ispH (CPIN18020_0784).
(8) Isopentenyl diphosphate <=> Dimethylallyl diphosphate. Reaction R01123. No gene is listed for this step.

[Lysine biosynthesis, DAP aminotransferase pathway, aspartate => lysine (module M00527, partly present)]
(1) L-Aspartate <=> 4-Phospho-L-aspartate. Reaction R00480 (lysC), as in step 1 of module M00018.
(2) 4-Phospho-L-aspartate <=> L-Aspartate 4-semialdehyde. Reaction R02291 (asd), as in step 2 of module M00018.
(3) L-Aspartate 4-semialdehyde <=> (2S,4S)-4-Hydroxy-2,3,4,5-tetrahydrodipicolinate. L-Aspartate 4-semialdehyde + Pyruvate <=> (2S,4S)-4-Hydroxy-2,3,4,5-tetrahydrodipicolinate + H2O (R10147, EC 4.3.3.7). Catalysed by 4-hydroxy-tetrahydrodipicolinate synthase: dapA (CPIN18020_0635).
(4) (2S,4S)-4-Hydroxy-2,3,4,5-tetrahydrodipicolinate <=> 2,3,4,5-Tetrahydrodipicolinate. 2,3,4,5-Tetrahydrodipicolinate + NAD+ + H2O <=> (2S,4S)-4-Hydroxy-2,3,4,5-tetrahydrodipicolinate + NADH + H+ (R04198, EC 1.17.1.8). Catalysed by 4-hydroxy-tetrahydrodipicolinate reductase: dapB (CPIN18020_1676). Alternatively: 2,3,4,5-Tetrahydrodipicolinate + NADP+ + H2O <=> (2S,4S)-4-Hydroxy-2,3,4,5-tetrahydrodipicolinate + NADPH + H+ (R04199, EC 1.17.1.8). Catalysed by 4-hydroxy-tetrahydrodipicolinate reductase: dapB.
(5) 2,3,4,5-Tetrahydrodipicolinate <=> LL-2,6-Diaminoheptanedioate. Reaction R07613. No gene is listed for this step.
(6) LL-2,6-Diaminoheptanedioate <=> meso-2,6-Diaminoheptanedioate (R02735, EC 5.1.1.7). Catalysed by diaminopimelate epimerase: dapF (CPIN18020_0459).
(7) meso-2,6-Diaminoheptanedioate <=> L-Lysine. meso-2,6-Diaminoheptanedioate <=> L-Lysine + CO2 (R00451, EC 4.1.1.20). Catalysed by diaminopimelate decarboxylase: lysA (CPIN18020_1476).

[Ornithine-ammonia cycle (module M00978, partly present)]
(1) Ammonia <=> L-Glutamine. ATP + L-Glutamate + Ammonia <=> ADP + Orthophosphate + L-Glutamine (R00253, EC 6.3.1.2). Catalysed by glutamine synthetase: glnA (CPIN18020_0579).
(2) L-Glutamine <=> Carbamoyl phosphate. 2 ATP + L-Glutamine + HCO3- + H2O <=> 2 ADP + Orthophosphate + L-Glutamate + Carbamoyl phosphate (R00575, EC 6.3.5.5). Catalysed by carbamoyl-phosphate synthase large subunit: carB (CPIN18020_1517); carbamoyl-phosphate synthase small subunit: carA (CPIN18020_0392).
(3) Carbamoyl phosphate <=> L-Citrulline. Carbamoyl phosphate + L-Ornithine <=> Orthophosphate + L-Citrulline (R01398, EC 2.1.3.3). Catalysed by ornithine carbamoyltransferase: argF (CPIN18020_1382).
(4) L-Citrulline <=> N-(L-Arginino)succinate. ATP + L-Citrulline + L-Aspartate <=> AMP + Diphosphate + N-(L-Arginino)succinate (R01954, EC 6.3.4.5). Catalysed by argininosuccinate synthase: argG (CPIN18020_0912).
(5) N-(L-Arginino)succinate <=> L-Arginine. N-(L-Arginino)succinate <=> Fumarate + L-Arginine (R01086, EC 4.3.2.1). Catalysed by argininosuccinate lyase: argH (CPIN18020_0799).
(6) L-Arginine <=> CO2 + Ammonia. Reaction R13308. No gene is listed for this step.

[Glyoxylate cycle (module M00012, partly present)]
(1) Acetyl-CoA + Oxaloacetate <=> Citrate. Citrate + CoA <=> Acetyl-CoA + H2O + Oxaloacetate (R00351, EC 2.3.3.1). Catalysed by citrate synthase: gltA (CPIN18020_1197).
(2) Citrate <=> cis-Aconitate. Citrate <=> cis-Aconitate + H2O (R01325, EC 4.2.1.3). Catalysed by aconitate hydratase 2 / 2-methylisocitrate dehydratase: acnB (CPIN18020_0156).
(3) cis-Aconitate <=> Isocitrate. Isocitrate <=> cis-Aconitate + H2O (R01900, EC 4.2.1.3). Catalysed by aconitate hydratase 2 / 2-methylisocitrate dehydratase: acnB.
(4) Isocitrate <=> Glyoxylate. Reaction R00479. No gene is listed for this step.
(5) Acetyl-CoA + Glyoxylate => (S)-Malate. Reaction R00472 or R00473 then R10612. No gene is listed for this step.
(6) (S)-Malate <=> Oxaloacetate. (S)-Malate + NAD+ <=> Oxaloacetate + NADH + H+ (R00342, EC 1.1.1.37). Catalysed by malate dehydrogenase: mdh (CPIN18020_0803).

[Pantothenate biosynthesis, valine/L-aspartate => pantothenate (module M00119, partly present)]
(1) L-Valine <=> 3-Methyl-2-oxobutanoic acid. Reaction R01214 (ilvE), as in step 5 of module M00019.
(2) 3-Methyl-2-oxobutanoic acid <=> 2-Dehydropantoate. 5,10-Methylenetetrahydrofolate + 3-Methyl-2-oxobutanoic acid + H2O <=> Tetrahydrofolate + 2-Dehydropantoate (R01226, EC 2.1.2.11). Catalysed by 3-methyl-2-oxobutanoate hydroxymethyltransferase: panB (CPIN18020_0360).
(3) 2-Dehydropantoate <=> (R)-Pantoate. Reaction R02472. No gene is listed for this step.
(4) New starting compound: L-Aspartate <=> beta-Alanine. L-Aspartate <=> beta-Alanine + CO2 (R00489, EC 4.1.1.11). Catalysed by aspartate 1-decarboxylase: panD (CPIN18020_0952).
(5) (R)-Pantoate + beta-Alanine <=> Pantothenate. ATP + (R)-Pantoate + beta-Alanine <=> AMP + Diphosphate + Pantothenate (R02473, EC 6.3.2.1). Catalysed by pantoate--beta-alanine ligase: panC (CPIN18020_1088).

[C10-C20 isoprenoid biosynthesis, bacteria (module M00364, partly present)]
(1) Dimethylallyl diphosphate + Isopentenyl diphosphate <=> Geranyl diphosphate. Dimethylallyl diphosphate + Isopentenyl diphosphate <=> Diphosphate + Geranyl diphosphate (R01658, EC 2.5.1.1). Catalysed by geranylgeranyl diphosphate synthase, type II: ispA (CPIN18020_1460).
(2) Geranyl diphosphate + Isopentenyl diphosphate <=> trans,trans-Farnesyl diphosphate. Geranyl diphosphate + Isopentenyl diphosphate <=> Diphosphate + trans,trans-Farnesyl diphosphate (R02003, EC 2.5.1.10). Catalysed by geranylgeranyl diphosphate synthase, type II: ispA.
(3) trans,trans-Farnesyl diphosphate + Isopentenyl diphosphate <=> Geranylgeranyl diphosphate. trans,trans-Farnesyl diphosphate + Isopentenyl diphosphate <=> Diphosphate + Geranylgeranyl diphosphate (R02061, EC 2.5.1.29). Catalysed by geranylgeranyl diphosphate synthase, type II: ispA.

[Leucine biosynthesis, 2-oxoisovalerate => 2-oxoisocaproate (module M00432, partly present)]
(1) 3-Methyl-2-oxobutanoic acid + Acetyl-CoA <=> alpha-Isopropylmalate. alpha-Isopropylmalate + CoA <=> Acetyl-CoA + 3-Methyl-2-oxobutanoic acid + H2O (R01213, EC 2.3.3.13). Catalysed by 2-isopropylmalate synthase: CPIN18020_0466.
(2) alpha-Isopropylmalate <=> (2R,3S)-3-Isopropylmalate. Reaction R03968 then R04001. No gene is listed for this step.
(3) (2R,3S)-3-Isopropylmalate => 4-Methyl-2-oxopentanoate. (2R,3S)-3-Isopropylmalate + NAD+ <=> (2S)-2-Isopropyl-3-oxosuccinate + NADH + H+ (R04426, EC 1.1.1.85). Catalysed by 3-isopropylmalate dehydrogenase: leuB (CPIN18020_0873). Then: 4-Methyl-2-oxopentanoate + CO2 <=> (2S)-2-Isopropyl-3-oxosuccinate (R01652). Non-enzymatic.

[Further reactions]
- trans-Anhydromevalonate 5-phosphate <=> Isopentenyl phosphate. trans-Anhydromevalonate 5-phosphate <=> Isopentenyl phosphate + CO2 (R12895, EC 4.1.1.126). Catalysed by flavin prenyltransferase: ubiX (CPIN18020_0742).
- Phosphoribosyl-AMP <=> 5-(5-Phospho-D-ribosylaminoformimino)-1-(5-phosphoribosyl)-imidazole-4-carboxamide. Phosphoribosyl-AMP + H2O <=> 5-(5-Phospho-D-ribosylaminoformimino)-1-(5-phosphoribosyl)-imidazole-4-carboxamide (R04037, EC 3.5.4.19). Catalysed by phosphoribosyl-AMP cyclohydrolase: CPIN18020_1526.
- 3-(Imidazol-4-yl)-2-oxopropyl phosphate <=> L-Histidinol phosphate. L-Histidinol phosphate + 2-Oxoglutarate <=> 3-(Imidazol-4-yl)-2-oxopropyl phosphate + L-Glutamate (R03243, EC 2.6.1.9). Catalysed by histidinol-phosphate aminotransferase: hisC (CPIN18020_1474).
- 2-Phosphoglycolate <=> Glycolate. 2-Phosphoglycolate + H2O <=> Glycolate + Orthophosphate (R01334, EC 3.1.3.18). Catalysed by phosphoglycolate phosphatase: CPIN18020_0444, CPIN18020_0471.
- Glycine <=> L-Serine. 5,10-Methylenetetrahydrofolate + Glycine + H2O <=> Tetrahydrofolate + L-Serine (R00945, EC 2.1.2.1). Catalysed by glycine hydroxymethyltransferase: glyA (CPIN18020_1589).
- Demethylmenaquinol <=> Menaquinol. Demethylmenaquinol + S-Adenosyl-L-methionine <=> Menaquinol + S-Adenosyl-L-homocysteine (R09736, EC 2.1.1.163). Catalysed by demethylmenaquinone methyltransferase / 2-methoxy-6-polyprenyl-1,4-benzoquinol methylase: ubiE (CPIN18020_1467).
- 4-Hydroxybenzoate + all-trans-Polyprenyl diphosphate <=> 4-Hydroxy-3-polyprenylbenzoate. all-trans-Polyprenyl diphosphate + 4-Hydroxybenzoate <=> 4-Hydroxy-3-polyprenylbenzoate + Diphosphate (R05000, EC 2.5.1.39). Catalysed by 4-hydroxybenzoate polyprenyltransferase: ubiA (CPIN18020_0945).
- 4-Hydroxy-3-polyprenylbenzoate <=> 2-Polyprenylphenol. 2-Polyprenylphenol + CO2 <=> 4-Hydroxy-3-polyprenylbenzoate (R04985, EC 4.1.1.98). Catalysed by 4-hydroxy-3-polyprenylbenzoate decarboxylase: menA (CPIN18020_0050); flavin prenyltransferase: ubiX.
- 2-Methoxy-6-all-trans-polyprenyl-1,4-benzoquinol <=> 5-Methoxy-2-methyl-3-(all-trans-polyprenyl)benzene-1,4-diol. S-Adenosyl-L-methionine + 2-Methoxy-6-all-trans-polyprenyl-1,4-benzoquinol <=> S-Adenosyl-L-homocysteine + 5-Methoxy-2-methyl-3-(all-trans-polyprenyl)benzene-1,4-diol (R09737, EC 2.1.1.201). Catalysed by demethylmenaquinone methyltransferase / 2-methoxy-6-polyprenyl-1,4-benzoquinol methylase: ubiE.
- D-Mannose 6-phosphate <=> D-Mannose 1-phosphate (R01818, EC 5.4.2.8). Catalysed by phosphomannomutase / phosphoglucomutase: CPIN18020_0942.
- Anthraniloyl-CoA <=> 2-Methylquinolin-4-ol. Anthraniloyl-CoA + 2 Malonyl-CoA <=> 2-Methylquinolin-4-ol + 3 CO2 + 3 CoA (R12049, EC 2.3.1.-). Catalysed by acyl carrier protein: acpP (CPIN18020_0145), CPIN18020_1625.
- L-Methionine <=> S-Adenosyl-L-methionine. Orthophosphate + Diphosphate + S-Adenosyl-L-methionine <=> ATP + L-Methionine + H2O (R00177, EC 2.5.1.6). Catalysed by S-adenosylmethionine synthetase: metK (CPIN18020_1046).
- 1-(2-Carboxyphenylamino)-1-deoxy-D-ribulose 5-phosphate <=> Indoleglycerol phosphate. 1-(2-Carboxyphenylamino)-1-deoxy-D-ribulose 5-phosphate <=> Indoleglycerol phosphate + CO2 + H2O (R03508, EC 4.1.1.48). Catalysed by indole-3-glycerol phosphate synthase: trpC (CPIN18020_1163).
- Chorismate <=> Prephenate (R01715, EC 5.4.99.5). Catalysed by chorismate mutase / prephenate dehydratase: pheA (CPIN18020_1475).
- Prephenate <=> Phenylpyruvate. Prephenate <=> Phenylpyruvate + H2O + CO2 (R01373, EC 4.2.1.51). Catalysed by chorismate mutase / prephenate dehydratase: pheA.
- Phenylpyruvate <=> L-Phenylalanine. L-Phenylalanine + 2-Oxoglutarate <=> Phenylpyruvate + L-Glutamate (R00694, EC 2.6.1.1, 2.6.1.9). Catalysed by aspartate aminotransferase: aspB (CPIN18020_0737); histidinol-phosphate aminotransferase: hisC.
